A KEGG organism pathway
Organism: Brucella suis ATCC 23445 (Prokaryotes > Bacteria > Alphaproteobacteria > Brucella)
The steps and any description are KEGG's general ones. This genome's genes are matched to them by orthology.

Reaction sequence 1 (genes listed for only part of it):
Step 1: Tetrahydrofolate <=> 5,10-Methylenetetrahydrofolate. 5,10-Methylenetetrahydrofolate + Glycine + H2O <=> Tetrahydrofolate + L-Serine (R00945, EC 2.1.2.1). Catalysed by glycine hydroxymethyltransferase: glyA (BSUIS_A0799).
Step 2: 5,10-Methylenetetrahydrofolate <=> 5,10-Methenyltetrahydrofolate. 5,10-Methylenetetrahydrofolate + NADP+ <=> 5,10-Methenyltetrahydrofolate + NADPH (R01220, EC 1.5.1.5). Catalysed by methylenetetrahydrofolate dehydrogenase (NADP+) / methenyltetrahydrofolate cyclohydrolase: BSUIS_B0773.
Step 3: 5,10-Methenyltetrahydrofolate <=> 10-Formyltetrahydrofolate. 5,10-Methenyltetrahydrofolate + H2O <=> 10-Formyltetrahydrofolate + H+ (R01655, EC 3.5.4.9). Catalysed by methylenetetrahydrofolate dehydrogenase (NADP+) / methenyltetrahydrofolate cyclohydrolase: BSUIS_B0773.
Step 4: 10-Formyltetrahydrofolate <=> Tetrahydrofolate. Reaction R00943. No gene is listed for this step.

Further reactions:
  5-Methyltetrahydrofolate <=> Tetrahydrofolate. 5-Methyltetrahydrofolate + L-Homocysteine <=> Tetrahydrofolate + L-Methionine (R00946, EC 2.1.1.13). Catalysed by 5-methyltetrahydrofolate--homocysteine methyltransferase: metH (BSUIS_A0189).
  Tetrahydrofolate <=> 5,10-Methylenetetrahydrofolate. [Protein]-S8-aminomethyldihydrolipoyllysine + Tetrahydrofolate <=> Dihydrolipoylprotein + 5,10-Methylenetetrahydrofolate + Ammonia (R04125, EC 2.1.2.10). Catalysed by glycine cleavage system T protein (aminomethyltransferase): gcvT (BSUIS_B0717).
  5,10-Methylenetetrahydrofolate <=> Dihydrofolate. dUMP + 5,10-Methylenetetrahydrofolate <=> Dihydrofolate + dTMP (R02101, EC 2.1.1.45). Catalysed by thymidylate synthase: thyA (BSUIS_A1450).
  Dihydrofolate <=> Tetrahydrofolate. Tetrahydrofolate + NAD+ <=> Dihydrofolate + NADH + H+ (R00936, EC 1.5.1.3). Catalysed by dihydrofolate reductase: BSUIS_A1449.
  Dihydrofolate <=> Tetrahydrofolate. Tetrahydrofolate + NADP+ <=> Dihydrofolate + NADPH + H+ (R00939, EC 1.5.1.3). Catalysed by dihydrofolate reductase: BSUIS_A1449.
  5,10-Methylenetetrahydrofolate => 5-Methyltetrahydrofolate. 5-Methyltetrahydrofolate + NAD+ <=> 5,10-Methylenetetrahydrofolate + NADH + H+ (R07168, EC 1.5.1.54). Catalysed by methylenetetrahydrofolate reductase (NADH): metF (BSUIS_A1503).
  5,10-Methenyltetrahydrofolate => Folinic acid. Folinic acid <=> 5,10-Methenyltetrahydrofolate + H2O (R02300, EC 2.1.2.10). Catalysed by glycine cleavage system T protein (aminomethyltransferase): gcvT.
  Folinic acid => 5,10-Methenyltetrahydrofolate. ATP + Folinic acid + H+ <=> ADP + Orthophosphate + 5,10-Methenyltetrahydrofolate (R02301, EC 6.3.3.2). Catalysed by 5-formyltetrahydrofolate cyclo-ligase: BSUIS_B1198.
  5,10-Methenyltetrahydrofolate => Tetrahydrofolate. 5'-Phosphoribosylglycinamide + 5,10-Methenyltetrahydrofolate + H2O <=> 5'-Phosphoribosyl-N-formylglycinamide + Tetrahydrofolate (R04326, EC 2.1.2.2). Catalysed by phosphoribosylglycinamide formyltransferase 1: purN (BSUIS_A0740).
  10-Formyltetrahydrofolate => Tetrahydrofolate. 10-Formyltetrahydrofolate + H2O <=> Formate + Tetrahydrofolate (R00944, EC 3.5.1.10). Catalysed by formyltetrahydrofolate deformylase: purU (BSUIS_B0902).
  10-Formyltetrahydrofolate => Tetrahydrofolate. L-Methionyl-tRNA + 10-Formyltetrahydrofolate <=> Tetrahydrofolate + N-Formylmethionyl-tRNA (R03940, EC 2.1.2.9). Catalysed by methionyl-tRNA formyltransferase: fmt (BSUIS_B1029).
  10-Formyltetrahydrofolate <=> Tetrahydrofolate. 10-Formyltetrahydrofolate + 5'-Phosphoribosylglycinamide <=> Tetrahydrofolate + 5'-Phosphoribosyl-N-formylglycinamide (R04325, EC 2.1.2.2). Catalysed by phosphoribosylglycinamide formyltransferase 1: purN.
  10-Formyltetrahydrofolate <=> Tetrahydrofolate. 10-Formyltetrahydrofolate + 1-(5'-Phosphoribosyl)-5-amino-4-imidazolecarboxamide <=> Tetrahydrofolate + 1-(5'-Phosphoribosyl)-5-formamido-4-imidazolecarboxamide (R04560, EC 2.1.2.3). Catalysed by phosphoribosylaminoimidazolecarboxamide formyltransferase / IMP cyclohydrolase: purH (BSUIS_B1294).
  Folate => Tetrahydrofolate. Tetrahydrofolate + 2 NAD+ <=> Folate + 2 NADH + 2 H+ (R00937, EC 1.5.1.3). Catalysed by dihydrofolate reductase: BSUIS_A1449.
  Folate => Tetrahydrofolate. Tetrahydrofolate + 2 NADP+ <=> Folate + 2 NADPH + 2 H+ (R00940, EC 1.5.1.3). Catalysed by dihydrofolate reductase: BSUIS_A1449.
  Folate <=> Dihydrofolate. Dihydrofolate + NAD+ <=> Folate + NADH + H+ (R02235, EC 1.5.1.3). Catalysed by dihydrofolate reductase: BSUIS_A1449.
  Folate <=> Dihydrofolate. Dihydrofolate + NADP+ <=> Folate + NADPH + H+ (R02236, EC 1.5.1.3). Catalysed by dihydrofolate reductase: BSUIS_A1449.

This pathway is One carbon pool by folate - Brucella suis ATCC 23445.
KEGG pathway bmt00670
Class: Metabolism > Metabolism of cofactors and vitamins

Modules complete in this genome:
  Tetrahydrofolate biosynthesis, GTP => THF (M00126)
  Betaine biosynthesis, choline => betaine (M00555)
  Glycine cleavage system (M00621)
